# Cardiolipin Biosynthesis CL(18:1(9Z)/18:1(11Z)/18:2(9Z,12Z)/18:0) (SMP0028993, PW029870)

Organism: Homo sapiens
Category: Metabolic

## Summary
Cardiolipin (CL) is an important component of the inner mitochondrial membrane where it constitutes about 20% of the total lipid composition. It is essential for the optimal function of numerous enzymes that are involved in mitochondrial energy metabolism. (Wikipedia) Cardiolipin biosynthesis occurs mainly in the mitochondria, but there also exists an alternative synthesis route for CDP-diacylglycerol that takes place in the endoplasmic reticulum. This second route may supplement this pathway. All membrane-localized enzymes are coloured dark green in the image. First, dihydroxyacetone phosphate (or glycerone phosphate) from glycolysis is used by the cytosolic enzyme glycerol-3-phosphate dehydrogenase [NAD(+)] to synthesize sn-glycerol 3-phosphate. Second, the mitochondrial outer membrane enzyme glycerol-3-phosphate acyltransferase esterifies an acyl-group to the sn-1 position of sn-glycerol 3-phosphate to form 1-acyl-sn-glycerol 3-phosphate (lysophosphatidic acid or LPA). Third, the enzyme 1-acyl-sn-glycerol-3-phosphate acyltransferase converts LPA into phosphatidic acid (PA or 1,2-diacyl-sn-glycerol 3-phosphate) by esterifying an acyl-group to the sn-2 position of the glycerol backbone. PA is then transferred to the inner mitochondrial membrane to continue cardiolipin synthesis. Fourth, magnesium-dependent phosphatidate cytidylyltransferase catalyzes the conversion of PA into CDP-diacylglycerol. Fifth, CDP-diacylglycerol--glycerol-3-phosphate 3-phosphatidyltransferase synthesizes phosphatidylglycerophosphate (PGP). Sixth, phosphatidylglycerophosphatase and protein-tyrosine phosphatase dephosphorylates PGP to form phosphatidylglycerol (PG). Last, cardiolipin synthase catalyzes the synthesis of cardiolipin by transferring a phosphatidyl group from a second CDP-diacylglycerol to PG. It requires a divalent metal cation cofactor.

## Steps
1. NADH + Dihydroxyacetone phosphate + Hydrogen Ion => NAD + Glycerol 3-phosphate; catalyst: Glycerol-3-phosphate dehydrogenase [NAD(+)], cytoplasmic (GPD1)
2. Oleoyl-CoA + Glycerol 3-phosphate => Coenzyme A + LPA(18:1(9Z)/0:0); catalyst: Glycerol-3-phosphate acyltransferase 1, mitochondrial (GPAM)
3. LPA(18:1(9Z)/0:0) + cis-Vaccenoyl-CoA => Coenzyme A + PA(18:1(9Z)/18:1(11Z)); catalyst: 1-acyl-sn-glycerol-3-phosphate acyltransferase epsilon (AGPAT5)
4. Cytidine triphosphate + PA(18:1(9Z)/18:1(11Z)) => CDP-DG(18:1(9Z)/18:1(11Z)) + Pyrophosphate; catalyst: Phosphatidate cytidylyltransferase 2 (CDS2); EC 2.7.7.41
5. CDP-DG(18:1(9Z)/18:1(11Z)) + Glycerol 3-phosphate => Cytidine monophosphate + PGP(18:1(9Z)/18:1(11Z)); catalyst: CDP-diacylglycerol--glycerol-3-phosphate 3-phosphatidyltransferase, mitochondrial (PGS1); EC 2.7.8.5
6. Water + PGP(18:1(9Z)/18:1(11Z)) => PG(18:1(9Z)/18:1(11Z)) + Phosphate; catalyst: Phosphatidylglycerophosphatase and protein-tyrosine phosphatase 1 (PTPMT1)
7. PG(18:1(9Z)/18:1(11Z)) + CDP-DG(18:2(9Z,12Z)/18:0) => Cytidine monophosphate + CL(18:1(9Z)/18:1(11Z)/18:2(9Z,12Z)/18:0); catalyst: Cardiolipin synthase (CRLS1)

## Linked pathways
Glycolysis via Dihydroxyacetone phosphate

## Proteins
Phosphatidate cytidylyltransferase 2 (CDS2, O95674); Cardiolipin synthase (CRLS1, Q9UJA2); CDP-diacylglycerol--glycerol-3-phosphate 3-phosphatidyltransferase, mitochondrial (PGS1, Q32NB8); Glycerol-3-phosphate acyltransferase 1, mitochondrial (GPAM, Q9HCL2); Glycerol-3-phosphate dehydrogenase [NAD(+)], cytoplasmic (GPD1, P21695); Phosphatidylglycerophosphatase and protein-tyrosine phosphatase 1 (PTPMT1, Q8WUK0); 1-acyl-sn-glycerol-3-phosphate acyltransferase epsilon (AGPAT5, Q9NUQ2)

## Metabolites
CDP-DG(18:1(9Z)/18:1(11Z)); CDP-DG(18:2(9Z,12Z)/18:0); CL(18:1(9Z)/18:1(11Z)/18:2(9Z,12Z)/18:0); Coenzyme A; Cytidine monophosphate; Cytidine triphosphate; Dihydroxyacetone phosphate; Glycerol 3-phosphate; Hydrogen Ion; LPA(18:1(9Z)/0:0); NAD; NADH; Oleoyl-CoA; PA(18:1(9Z)/18:1(11Z)); PG(18:1(9Z)/18:1(11Z)); PGP(18:1(9Z)/18:1(11Z)); Phosphate; Pyrophosphate; Water; cis-Vaccenoyl-CoA

## References
PMID 16678169, PMID 21173190, PMID 22409430, PMID 18238778, PMID 16460752, PMID 24549054, PMID 7772607, PMID 14702039, PMID 17974005